Nucleotide interconversion in Bacillus thuringiensis serovar chinensis CT 43
Subsystem of AGORA2 Bacillus thuringiensis serovar chinensis CT 43, a genome-scale metabolic model of Bacillus thuringiensis serovar chinensis CT 43, version 2.01. It holds 71 reactions and 46 genes.

1. 2,3-Cyclic UMP 3-nucleotidohydrolase (23PDE2), EC 3.1.4.16
   2,3-cyclic UMP(1-) + H2O -> 3-UMP(2-) + H+  (cytosol)
   Genes: CT43_RS13880 or CT43_RS20835

2. 2,3-Cyclic CMP 3-nucleotidohydrolase (23PDE4), EC 3.1.4.16
   2,3-Cyclic CMP + H2O -> 3-cmp + H+  (cytosol)
   Genes: CT43_RS20835 or CT43_RS13880

3. 2,3-Cyclic AMP 3-nucleotidohydrolase (23PDE7), EC 3.1.4.16
   2,3-Cyclic AMP + H2O -> 3-AMP(2-) + H+  (cytosol)
   Genes: CT43_RS13880 or CT43_RS20835

4. 2,3-Cyclic GMP 3-nucleotidohydrolase (23PDE9), EC 3.1.4.16
   2,3-Cyclic GMP + H2O -> 3-GMP + H+  (cytosol)
   Genes: CT43_RS20835 or CT43_RS13880

5. Adenylate Kinase (ADK1), EC 2.7.4.3
   AMP + ATP <-> 2 ADP  (cytosol)
   Genes: 541229.3.128_17.peg

6. Adentylate Kinase (GTP) (ADK3), EC 2.7.4.10, 2.7.4.4
   AMP + GTP <-> ADP + GDP  (cytosol)
   Genes: 541229.3.128_17.peg

7. Adenylate Cyclase (ADNCYC), EC 4.6.1.1
   ATP -> 3,5-cyclic AMP(1-) + Diphosphate  (cytosol)
   Genes: CT43_RS06080 or CT43_RS06080

8. ADPribose Diphosphatase (ADPRDP), EC 3.6.1.13
   ADPribose + H2O -> AMP + 2 H+ + alpha-D-Ribose 5-phosphate  (cytosol)
   Genes: CT43_RS20695

9. 3, 5-Bisphosphate Nucleotidase (BPNT), EC 3.1.3.7, 3.1.3.97
   H2O + adenosine 3,5-bismonophosphate(4-) -> AMP + phosphate  (cytosol)

10. ATPcytidine 5-Phosphotransferase (CYTDK1), EC 2.7.1.213, 2.7.1.48
   ATP + Cytidine -> ADP + CMP + H+  (cytosol)
   Genes: CT43_RS22135 or (CT43_RS15400 or CT43_RS15200)

11. cytidine kinase (GTP) (CYTDK2), EC 2.7.1.213, 2.7.1.48
   Cytidine + GTP -> CMP + GDP + H+  (cytosol)
   Genes: CT43_RS22135 or (CT43_RS15400 or CT43_RS15200)

12. Cytidylate Kinase (CMP) (CYTK1), EC 2.7.4.14, 2.7.4.25
   ATP + CMP <-> ADP + CDP  (cytosol)
   Genes: CT43_RS07515

13. adenylate kinase (CTP) (ADK5)
   AMP + CTP <-> ADP + CDP  (cytosol)
   Genes: 541229.3.128_17.peg

14. Nucleoside-Diphosphate Kinase (ATP:CDP) (NDPK3), EC 2.7.4.6
   ATP + CDP <-> ADP + CTP  (cytosol)
   Genes: CT43_RS07605

15. ribonucleoside-triphosphate reductase (CTP) (RNTR3), EC 1.17.4.2
   CTP + Reduced thioredoxin -> dCTP + H2O + Oxidized thioredoxin  (cytosol)
   Genes: CT43_RS17960

16. adenylate kinase (dCTP) (ADK8)
   AMP + dCTP <-> ADP + dCDP  (cytosol)
   Genes: 541229.3.128_17.peg

17. Cytidylate Kinase (dCMP) (CYTK2), EC 2.7.4.13, 2.7.4.14, 2.7.4.25
   ATP + dCMP <-> ADP + dCDP  (cytosol)
   Genes: CT43_RS07515

18. Nucleoside-Diphosphate Kinase (ATP:dCDP) (NDPK7), EC 2.7.4.6
   ATP + dCDP <-> ADP + dCTP  (cytosol)
   Genes: CT43_RS07605

19. Ribonucleoside-Diphosphate Reductase (CDP) (RNDR3), EC 1.17.4.1
   CDP + Reduced thioredoxin -> dCDP + H2O + Oxidized thioredoxin  (cytosol)
   Genes: CT43_RS06820 and CT43_RS06810 and CT43_RS06815

20. Deoxyuridine Kinase (ATP:Deoxyuridine) (DURIK1), EC 2.7.1.145, 2.7.1.21
   ATP + Deoxyuridine -> ADP + dUMP + H+  (cytosol)
   Genes: CT43_RS27085

21. Thymidylate Synthase (TMDS), EC 2.1.1.45
   dUMP + 5,10-Methylenetetrahydrofolate -> 7,8-Dihydrofolate + dTMP  (cytosol)
   Genes: 541229.3.2219_20.peg

22. DTMP Kinase (DTMPK), EC 2.7.4.12, 2.7.4.13, 2.7.4.9
   ATP + dTMP -> ADP + dTDP  (cytosol)
   Genes: CT43_RS00160

23. adenylate kinase (dTTP) (ADK10)
   AMP + dTTP <-> ADP + dTDP  (cytosol)
   Genes: 541229.3.128_17.peg

24. Nucleoside-Diphosphate Kinase (ATP:dTDP) (NDPK4), EC 2.7.4.6
   ATP + dTDP <-> ADP + dTTP  (cytosol)
   Genes: CT43_RS07605

25. Deoxyuridine Phosphorylase (DURIPP), EC 2.4.2.1, 2.4.2.2, 2.4.2.3, 2.4.2.4
   Deoxyuridine + phosphate <-> 2-Deoxy-D-ribose 1-phosphate + uracil  (cytosol)
   Genes: (CT43_RS07350 or CT43_RS24940 or CT43_RS20655) or (CT43_RS09150 or CT43_RS20650)

26. Inosine hydrolase (INSH), EC 3.2.2.8
   H2O + Inosine -> Hypoxanthine + D-ribose  (cytosol)
   Genes: CT43_RS14655 or CT43_RS26045 or CT43_RS19075 or CT43_RS11770 or CT43_RS13575 or CT43_RS17685

27. Nucleoside-Diphosphate Kinase (ATP:GDP) (NDPK1), EC 2.7.4.6
   ATP + GDP <-> ADP + GTP  (cytosol)
   Genes: CT43_RS07605

28. Nucleoside-Diphosphate Kinase (ATP:UDP) (NDPK2), EC 2.7.4.6
   ATP + UDP <-> ADP + UTP  (cytosol)
   Genes: 541229.3.1488_16.peg

29. CTP Synthase (NH3) (CTPS1), EC 6.3.4.2
   ATP + Ammonium + UTP -> ADP + CTP + 2 H+ + phosphate  (cytosol)
   Genes: CT43_RS27125

30. UTPcytidine 5-phosphotransferase (CYTDK4), EC 2.7.1.48
   Cytidine + UTP -> CMP + H+ + UDP  (cytosol)
   Genes: CT43_RS22135 or (CT43_RS15400 or CT43_RS15200)

31. ribonucleoside-triphosphate reductase (UTP) (RNTR4), EC 1.17.4.2
   Reduced thioredoxin + UTP -> dUTP + H2O + Oxidized thioredoxin  (cytosol)
   Genes: CT43_RS17960

32. adenylate kinase (dUTP) (ADK11)
   AMP + dUTP <-> ADP + dUDP  (cytosol)
   Genes: 541229.3.128_17.peg

33. Nucleoside-Diphosphate Kinase (ATP:dUDP) (NDPK6), EC 2.7.4.6
   ATP + dUDP <-> ADP + dUTP  (cytosol)
   Genes: CT43_RS07605

34. Uridine triphosphate:AMP phosphotransferase (UTPATPT), EC 2.7.4.10
   AMP + UTP <-> ADP + UDP  (cytosol)
   Genes: 541229.3.128_17.peg

35. 5-Nucleotidase (AMP) (NTD7), EC 3.1.3.5
   AMP + H2O -> Adenosine + phosphate  (cytosol)
   Genes: CT43_RS20725 or CT43_RS15640

36. Purine-Nucleoside Phosphorylase (Adenosine) (PUNP1), EC 2.4.2.1
   Adenosine + phosphate <-> Adenine + alpha-D-Ribose 1-phosphate  (cytosol)
   Genes: CT43_RS07350 or CT43_RS24940 or CT43_RS20655

37. adenine deaminase (ADD), EC 3.5.4.2
   Adenine + H2O + H+ -> Hypoxanthine + Ammonium  (cytosol)
   Genes: CT43_RS15275

38. Purine-Nucleoside Phosphorylase (Xanthosine) (PUNP7), EC 2.4.2.-, 2.4.2.1
   phosphate + xanthosine <-> alpha-D-Ribose 1-phosphate + Xanthine  (cytosol)
   Genes: CT43_RS24940 or CT43_RS07350 or CT43_RS20655

39. Ribonucleoside-Diphosphate Reductase (ADP) (RNDR1), EC 1.17.4.1
   ADP + Reduced thioredoxin -> dADP + H2O + Oxidized thioredoxin  (cytosol)
   Genes: CT43_RS06810 and CT43_RS06815 and CT43_RS06820

40. adenylate kinase (dATP) (ADK7)
   AMP + dATP <-> ADP + dADP  (cytosol)
   Genes: 541229.3.128_17.peg

41. guanylate kinase (GMPdATP) (GK2), EC 2.7.4.8
   dATP + GMP <-> dADP + GDP  (cytosol)
   Genes: CT43_RS19535

42. Nucleoside-Diphosphate Kinase (ATP:dADP) (NDPK8), EC 2.7.4.6
   ATP + dADP <-> ADP + dATP  (cytosol)
   Genes: CT43_RS07605

43. ATP:AMP Phosphotransferase Ec:2.7.4.11 (r0345)
   ATP + dAMP(2-) <-> ADP + dADP  (cytosol)
   Genes: CT43_RS00710

44. Ribonucleoside-Diphosphate Reductase (GDP) (RNDR2), EC 1.17.4.1
   GDP + Reduced thioredoxin -> dGDP + H2O + Oxidized thioredoxin  (cytosol)
   Genes: CT43_RS06820 and CT43_RS06810 and CT43_RS06815

45. adenylate kinase (dGTP) (ADK9)
   AMP + dGTP <-> ADP + dGDP  (cytosol)
   Genes: 541229.3.128_17.peg

46. Deoxyguanylate Kinase (dGMP:ATP) (DGK1), EC 2.7.4.12, 2.7.4.13, 2.7.4.8
   ATP + dGMP <-> ADP + dGDP  (cytosol)
   Genes: CT43_RS19535

47. Nucleoside-Diphosphate Kinase (ATP:dGDP) (NDPK5), EC 2.7.4.6
   ATP + dGDP <-> ADP + dGTP  (cytosol)
   Genes: CT43_RS07605

48. Nucleoside triphosphate tripolyhydrolase (NTPTP1), EC 3.1.5.1
   dGTP + H2O -> Deoxyguanosine + triphosphate(5-)  (cytosol)
   Genes: CT43_RS14440

49. ATP:Deoxyguanosine 5-Phosphotransferase (r0456), EC 2.7.1.113
   ATP + Deoxyguanosine -> ADP + dGMP + H+  (cytosol)
   Genes: (CT43_RS00095 or CT43_RS00090) and (CT43_RS00095 or CT43_RS00090)

50. 5-Nucleotidase (dGMP) (NTD8), EC 3.1.3.5, 3.1.3.89
   dGMP + H2O -> Deoxyguanosine + phosphate  (cytosol)
   Genes: CT43_RS15640 or CT43_RS20725

51. adenylate kinase (Inorganic triphosphate) (ADK2), EC 2.7.4.3
   AMP + triphosphate(5-) <-> ADP + Diphosphate  (cytosol)
   Genes: CT43_RS00710

52. Ribonucleoside-Diphosphate Reductase (UDP) (RNDR4), EC 1.17.4.1
   Reduced thioredoxin + UDP -> dUDP + H2O + Oxidized thioredoxin  (cytosol)
   Genes: CT43_RS06815 and CT43_RS06810 and CT43_RS06820

53. ribonucleoside-triphosphate reductase (ATP) (RNTR1), EC 1.17.4.2
   ATP + Reduced thioredoxin -> dATP + H2O + Oxidized thioredoxin  (cytosol)
   Genes: CT43_RS17960

54. ribonucleoside-triphosphate reductase (GTP) (RNTR2), EC 1.17.4.2
   GTP + Reduced thioredoxin -> dGTP + H2O + Oxidized thioredoxin  (cytosol)
   Genes: CT43_RS17960

55. Sulfate Adenylyltransferase (SADT), EC 2.7.7.4
   ATP + H+ + sulfate -> 5-adenylyl sulfate(2-) + Diphosphate  (cytosol)
   Genes: 541229.3.726_4.peg or 541229.3.728_13.peg

56. Adenylyl-Sulfate Kinase (ADSK), EC 2.7.1.25
   5-adenylyl sulfate(2-) + ATP -> ADP + H+ + Phosphoadenosine phosphosulfate  (cytosol)
   Genes: 541229.3.1393.peg

57. Thymidine Kinase (ATP:Thymidine) (TMDK1), EC 2.7.1.145, 2.7.1.21
   ATP + Thymidine -> ADP + dTMP + H+  (cytosol)
   Genes: CT43_RS27085

58. uridylate kinase (UMP) (URIDK1), EC 2.7.4.22
   ATP + UMP -> ADP + UDP  (cytosol)
   Genes: 541229.3.3943_15.peg

59. Adenylosuccinate Synthase (ADSS), EC 6.3.4.4
   L-aspartate + GTP + IMP -> N6-(1,2-Dicarboxyethyl)-AMP + GDP + 2 H+ + phosphate  (cytosol)
   Genes: 541229.3.5678.peg

60. ITPcytidine 5-phosphotransferase (CYTDK3), EC 2.7.4.14
   Cytidine + ITP(3-) -> CMP + H+ + IDP(3-)  (cytosol)
   Genes: CT43_RS07515

61. Nucleoside-Diphosphate Kinase (ATP:IDP) (NDPK9), EC 2.7.4.6
   ATP + IDP(3-) <-> ADP + ITP(3-)  (cytosol)
   Genes: CT43_RS07605

62. Deoxyadenosine Kinase (DADNK), EC 2.7.1.145, 2.7.1.74, 2.7.1.76
   ATP + 2-deoxyadenosine -> ADP + dAMP(2-) + H+  (cytosol)
   Genes: (CT43_RS00095 or CT43_RS00090) and (CT43_RS00090 or CT43_RS00095)

63. 5-Nucleotidase (dAMP) (NTD6), EC 3.1.3.5, 3.1.3.89
   dAMP(2-) + H2O -> 2-deoxyadenosine + phosphate  (cytosol)
   Genes: CT43_RS15640 or CT43_RS20725

64. Guanylate Kinase (GMP:ATP) (GK1), EC 2.7.4.8
   ATP + GMP <-> ADP + GDP  (cytosol)
   Genes: CT43_RS19535

65. GMP Reductase (GMPR), EC 1.7.1.7
   GMP + 2 H+ + NADPH -> IMP + NADP+ + Ammonium  (cytosol)
   Genes: 541229.3.5666.peg

66. IMP Dehydrogenase (IMPD), EC 1.1.1.205
   H2O + IMP + NAD+ -> H+ + NADH + Xanthosine 5-phosphate  (cytosol)
   Genes: 541229.3.247_19.peg

67. GMP Synthase (GMPS2), EC 6.3.5.2
   ATP + L-glutamine + H2O + Xanthosine 5-phosphate -> AMP + L-glutamate + GMP + 2 H+ + Diphosphate  (cytosol)
   Genes: 541229.3.8_17.peg

68. 5-Nucleotidase (GMP) (NTD9), EC 3.1.3.5
   GMP + H2O -> Guanosine + phosphate  (cytosol)
   Genes: CT43_RS20725 or CT43_RS15640

69. Guanosine ribohydrolase (GNNUC), EC 3.2.2.1
   Guanosine + H2O -> Guanine + D-ribose  (cytosol)
   Genes: CT43_RS13575 or CT43_RS17685 or CT43_RS14655 or CT43_RS26045 or CT43_RS19075 or CT43_RS11770

70. 5-Nucleotidase (XMP) (NTD10), EC 3.1.3.5
   H2O + Xanthosine 5-phosphate -> phosphate + xanthosine  (cytosol)
   Genes: CT43_RS15640 or CT43_RS20725

71. Xanthosine hydrolase (XTSNH), EC 3.2.2.8
   H2O + xanthosine -> D-ribose + Xanthine  (cytosol)
   Genes: CT43_RS17685 or CT43_RS13575 or CT43_RS19075 or CT43_RS11770 or CT43_RS14655 or CT43_RS26045